Amino sugar and nucleotide sugar metabolism in Fusobacterium polymorphum
Subsystem of 76857.9 (emmamglass/PATHGENN), a genome-scale metabolic model of Fusobacterium polymorphum. It holds 21 reactions and 18 genes.
The model file names no subsystems; reactions are grouped by the subsystem or pathway that their identifiers have in BiGG, VMH, KEGG or MetaCyc, so a group may be only a fragment of its pathway.
The model names genes by KEGG entries, such as dor:Desor_5325. These are probably homologs, not this organism's own genes.

- UDP-L-Ara4O + L-Glutamate <-> UDP-L-Ara4N + 2-Oxoglutarate in the cytosol. rxn07474 (EC 2.6.1.87, 2.6.1.92), encoded by dor:Desor_5325.
- Phosphoenolpyruvate + N-Acetyl-D-mannosamine + H2O -> 5-acetamido-3,5-dideoxy-D-glycero-beta-D-galacto-non-2-ulopyranosonate + Phosphate in the cytosol. phosphoenolpyruvate:N-acetyl-D-mannosamine C-(1-carboxyvinyl)transferase (phosphate-hydrolysing, 2-carboxy-2-oxoethyl-forming) (EC 2.5.1.56), encoded by ag:WP_005897390.
- 5-acetamido-3,5-dideoxy-D-glycero-beta-D-galacto-non-2-ulopyranosonate + CTP -> CMP-N-acetylneuraminate + PPi + H+ in the cytosol. CTP:N-acetylneuraminate cytidylyltransferase (EC 2.7.7.43), encoded by ag:WP_005897387.
- Chitobiose + H2O <-> 2 N-Acetyl-beta-D-glucosamine in the cytosol. chitobiose N-acetylglucosaminohydrolase (EC 3.2.1.52), encoded by abra:BN85314460 or aaxa:NCTC10138_00181.
- N-Acetyl-beta-D-glucosamine + Protein N-pros-phosphohistidine <-> N-Acetyl-D-glucosamine 6-phosphate + Protein histidine in the cytosol. Protein-N(pai)-phosphohistidine:sugar N(pai)-phosphotransferase (EC 2.7.1.69), encoded by fne:FSDG_01634.
- N-Acetyl-D-glucosamine 6-phosphate <-> N-Acetylmannosamine 6-phosphate in the cytosol. N-Acetyl-D-glucosamine 6-phosphate 2-epimerase (EC 5.1.3.9), encoded by cbut:ATN24_15395.
- N-Acetylmannosamine 6-phosphate + H2O + Phosphoenolpyruvate -> N-Acetylneuraminate 9-phosphate + Phosphate in the cytosol. Phosphoenolpyruvate:N-Acetyl-D-Mannosamine-6-Phosphate C-(1-Carboxyvinyl)Transferase (Phosphate-Hydrolysing, 2-Carboxy-2-Oxoethyl-Forming) (EC 2.5.1.56, 2.5.1.57), encoded by ag:WP_005897390.
- H2O + N-Acetyl-D-glucosamine 6-phosphate <-> Acetate + D-Glucosamine phosphate in the cytosol. N-Acetyl-D-glucosamine-6-phosphate amidohydrolase (EC 3.5.1.25), encoded by fnu:FN1133.
- D-Glucosamine phosphate <-> D-Glucosamine1-phosphate in the cytosol. Phosphoglucosamine Mutase (EC 5.4.2.10), encoded by fnu:FN0366.
- Acetyl-CoA + D-Glucosamine1-phosphate -> CoA + H+ + N-Acetyl-D-glucosamine1-phosphate in the cytosol. Glucosamine-1-Phosphate N-Acetyltransferase (EC 2.3.1.157), encoded by fhw:RN87_01445.
- N-Acetyl-D-glucosamine1-phosphate + UTP <-> PPi + UDP-N-acetylglucosamine in the cytosol. Udp-N-Acetylglucosamine Diphosphorylase (EC 2.7.7.23), encoded by fhw:RN87_01445.
- UDP-N-acetylglucosamine -> UDP-2-acetamido-2,6-dideoxy-beta-L-arabino-4-hexulose + H2O in the cytosol. Udp-N-Acetylglucosamine Hydro-Lyase (Inverting; Udp-2-Acetamido-2,6-Dideoxy-Beta-L-Arabino-Hexos-4-Ulose-Forming) (EC 4.2.1.115), encoded by gah:GAH_01467.
- UDP-N-acetylglucosamine <-> UDP-N-acetyl-D-mannosamine in the cytosol. UDP-N-acetyl-D-glucosamine 2-epimerase (EC 5.1.3.14), encoded by lgz:NCTC10812_01042.
- UDP-N-acetylglucosamine + Phosphoenolpyruvate -> UDP-N-acetylglucosamine enolpyruvate + Phosphate in the cytosol. Phosphoenolpyruvate:Udp-N-Acetyl-D-Glucosamine 1-Carboxyvinyl-Transferase (EC 2.5.1.7), encoded by fnu:FN1520.
- NADP + UDP-MurNAc <-> UDP-N-acetylglucosamine enolpyruvate + NADPH + H+ in the cytosol. UDP-N-acetylmuramate:NADP+ oxidoreductase (EC 1.1.1.158, 1.3.1.98), encoded by fhw:RN87_04510.
- UDP-MurNAc + NAD <-> NADH + H+ + UDP-N-acetylglucosamine enolpyruvate in the cytosol. UDP-N-acetylmuramate:NADP+ oxidoreductase (EC 1.1.1.158, 1.3.1.98), encoded by fhw:RN87_04510.
- Acetyl-CoA + D-Glucosamine phosphate -> CoA + H+ + N-Acetyl-D-glucosamine 6-phosphate in the cytosol. Glucosamine-Phosphate N-Acetyltransferase (EC 2.3.1.4), encoded by nct:NMSP_1133.
- H2O + D-Glucosamine phosphate <-> NH3 + 6-O-phosphonato-beta-D-fructofuranose in the cytosol. D-Glucosamine-6-Phosphate Aminohydrolase (Ketol Isomerizing) (EC 3.5.99.6), encoded by fnu:FN1143.
- N-Acetylmuramate + Protein N-pros-phosphohistidine <-> 2-acetamido-3-O-[(1R)-1-carboxylatoethyl]-2-deoxy-6-O-phosphonato-beta-D-glucopyranose + Protein histidine in the cytosol. Protein-N(pai)-phosphohistidine:sugar N(pai)-phosphotransferase (EC 2.7.1.69), encoded by fnu:FN0915.
- UDP-2,4-bis(acetamido)-2,4,6-trideoxy-beta-L-altropyranose + H2O <-> 2,4-Bis(acetamido)-2,4,6-trideoxy-beta-L-altropyranose + UDP in the cytosol. UDP-2,4-bis(acetamido)-2,4,6-trideoxy-beta-L-altropyranose hydrolase (EC 3.6.1.57), encoded by jeo:JMA_28180.
- NeuNGc + CTP -> CMP-NeuNGc + PPi + H+ in the cytosol. Ctp:N-Glycoloylneuraminate Cytidylyltransferase (EC 2.7.7.43), encoded by ag:WP_005897387.